NT5049 (franciscozorrilla/melanie_screen_GEMs): Transport, extracellular
Organism: an organism or community that the file does not name
45 reactions and 24 genes.
The model file names no subsystems; reactions are grouped by the subsystem or pathway that their identifiers have in BiGG, VMH, KEGG or MetaCyc, so a group may be only a fragment of its pathway.

- Acetaldehyde [extracellular space] ⇌ Acetaldehyde [cytosol]. Acetaldehyde reversible transport, spontaneous (no gene).
- Adenine [extracellular space] + H+ [extracellular space] → Adenine [cytosol] + H+ [cytosol]. Adenine transport in via proton symport, encoded by NZ_LR699004_1_2854.
- L-Alanine [extracellular space] + H+ [extracellular space] ⇌ L-Alanine [cytosol] + H+ [cytosol]. L alanine reversible transport via proton symport, encoded by NZ_LR699004_1_2200.
- D Arabinose [extracellular space] ⇌ D Arabinose [cytosol]. D arabinose reversible transport, no gene assigned.
- L-Arginine [extracellular space] + H+ [extracellular space] → L-Arginine [cytosol] + H+ [cytosol]. L arganine reversible transport via proton symport, encoded by NZ_LR699004_1_1906.
- L-Aspartate [extracellular space] + 2 H+ [extracellular space] → L-Aspartate [cytosol] + 2 H+ [cytosol]. Aspartate transport via proton symport (2 H), encoded by NZ_LR699004_1_2286.
- L-Aspartate [extracellular space] + 3 H+ [extracellular space] → L-Aspartate [cytosol] + 3 H+ [cytosol]. L-asparate transport via proton symport (3 H), encoded by NZ_LR699004_1_3144.
- Butyrate (n-C4:0) [extracellular space] + H+ [extracellular space] ⇌ Butyrate (n-C4:0) [cytosol] + H+ [cytosol]. Butyrate transport via proton symport, reversible, no gene assigned.
- Choline [extracellular space] + H+ [extracellular space] ⇌ Choline [cytosol] + H+ [cytosol]. Choline transport via proton symport, no gene assigned.
- CO2 [extracellular space] ⇌ CO2 [cytosol]. CO2 transporter via diffusion, spontaneous (no gene).
- Deoxyadenosine [extracellular space] + H+ [extracellular space] → Deoxyadenosine [cytosol] + H+ [cytosol]. Deoxyadenosine transport in via proton symport, encoded by NZ_LR699004_1_3959.
- Deoxycytidine [extracellular space] + H+ [extracellular space] → Deoxycytidine [cytosol] + H+ [cytosol]. Deoxycytidine transport in via proton symport, encoded by NZ_LR699004_1_3959.
- Deoxyguanosine [extracellular space] + H+ [extracellular space] → Deoxyguanosine [cytosol] + H+ [cytosol]. Deoxyguanosine transport in via proton symport, encoded by NZ_LR699004_1_3959.
- Deoxyinosine [extracellular space] + H+ [extracellular space] → Deoxyinosine [cytosol] + H+ [cytosol]. Deoxyinosine transport in via proton symport, encoded by NZ_LR699004_1_3959.
- H+ [extracellular space] + D-Lactate [extracellular space] ⇌ H+ [cytosol] + D-Lactate [cytosol]. D lactate transport via proton symport, encoded by NZ_LR699004_1_3045.
- ATP [cytosol] + H2O [cytosol] + Deoxyribose [extracellular space] → ADP [cytosol] + H+ [cytosol] + Phosphate [cytosol] + Deoxyribose [cytosol]. Deoxyribose transport via ABC system, encoded by NZ_LR699004_1_3754.
- Deoxyuridine [extracellular space] + H+ [extracellular space] → Deoxyuridine [cytosol] + H+ [cytosol]. Deoxyuridine transport in via proton symport, encoded by NZ_LR699004_1_3959.
- Ethanolamine [extracellular space] ⇌ Ethanolamine [cytosol]. Ethanolamine transport via diffusion  extracellular, no gene assigned.
- L-Fucose [extracellular space] + H+ [extracellular space] ⇌ L-Fucose [cytosol] + H+ [cytosol]. L-fucose transport via proton symport, encoded by NZ_LR699004_1_245.
- Fumarate [extracellular space] + 2 H+ [extracellular space] → Fumarate [cytosol] + 2 H+ [cytosol]. Fumarate transport via proton symport (2 H), encoded by NZ_LR699004_1_2286.
- Fumarate [extracellular space] + 3 H+ [extracellular space] → Fumarate [cytosol] + 3 H+ [cytosol]. Fumarate transport via proton symport (3 H), encoded by NZ_LR699004_1_3144.
- D-Glucose [extracellular space] + H+ [extracellular space] → D-Glucose [cytosol] + H+ [cytosol]. D-glucose transport in via proton symport, encoded by NZ_LR699004_1_2929.
- Guanosine [extracellular space] + H+ [extracellular space] → Guanosine [cytosol] + H+ [cytosol]. Guanosine transport in via proton symport, encoded by NZ_LR699004_1_3959.
- Guanine [extracellular space] + H+ [extracellular space] → Guanine [cytosol] + H+ [cytosol]. Guanine reversible transport via proton symport, encoded by NZ_LR699004_1_2854.
- H2O [extracellular space] ⇌ H2O [cytosol]. H2O transport via diffusion, spontaneous (no gene).
- Hydrogen sulfide [extracellular space] ⇌ Hydrogen sulfide [cytosol]. H2St, spontaneous (no gene).
- H+ [extracellular space] + Potassium [extracellular space] → H+ [cytosol] + Potassium [cytosol]. Potassium reversible transport  via proton symport, encoded by NZ_LR699004_1_2530 or NZ_LR699004_1_2531 or NZ_LR699004_1_3823 or NZ_LR699004_1_4032 or (NZ_LR699004_1_1791 and NZ_LR699004_1_4032).
- H+ [extracellular space] + Lactose [extracellular space] ⇌ H+ [cytosol] + Lactose [cytosol]. Lactose transport via proton symport, no gene assigned.
- 2 H+ [extracellular space] + L-Malate [extracellular space] → 2 H+ [cytosol] + L-Malate [cytosol]. Malate transport via proton symport (2 H), encoded by NZ_LR699004_1_2286.
- 3 H+ [extracellular space] + L-Malate [extracellular space] → 3 H+ [cytosol] + L-Malate [cytosol]. Malate transport via proton symport (3 H), encoded by NZ_LR699004_1_3144.
- Sodium [cytosol] + H+ [extracellular space] → H+ [cytosol] + Sodium [extracellular space]. Sodium proton antiporter  HNA is 11, encoded by NZ_LR699004_1_3080 or NZ_LR699004_1_3425 or NZ_LR699004_1_3631 or NZ_LR699004_1_4081 or NZ_LR699004_1_4252.
- Ammonium [extracellular space] ⇌ Ammonium [cytosol]. Ammonia reversible transport, encoded by NZ_LR699004_1_3135 (can also be spontaneous).
- Nitric oxide [extracellular space] ⇌ Nitric oxide [cytosol]. NO transport (diffusion), no gene assigned.
- O2 [extracellular space] ⇌ O2 [cytosol]. O2 transport  diffusion, spontaneous (no gene).
- H+ [extracellular space] + Phosphate [extracellular space] ⇌ H+ [cytosol] + Phosphate [cytosol]. Phosphate reversible transport via symport, encoded by NZ_LR699004_1_3040.
- H+ [extracellular space] + (R)-Pantothenate [extracellular space] ⇌ H+ [cytosol] + (R)-Pantothenate [cytosol]. Pantothenate reversible transport via proton symport, no gene assigned.
- Ornithine [cytosol] + Putrescine [extracellular space] ⇌ Putrescine [cytosol] + Ornithine [extracellular space]. Putrescine/ornithine antiporter, no gene assigned.
- Pyridoxine [extracellular space] ⇌ Pyridoxine [cytosol]. Pyridoxine transport via diffusion, no gene assigned.
- 2 Sodium [extracellular space] + Sulfate [extracellular space] → 2 Sodium [cytosol] + Sulfate [cytosol]. SO4t4 2, encoded by NZ_LR699004_1_2517.
- Spermidine [cytosol] + H+ [extracellular space] → H+ [cytosol] + Spermidine [extracellular space]. Spermidine transport out via proton antiport, no gene assigned.
- 2 H+ [extracellular space] + Succinate [extracellular space] → 2 H+ [cytosol] + Succinate [cytosol]. Succinate transport via proton symport (2 H), encoded by NZ_LR699004_1_2286.
- 3 H+ [extracellular space] + Succinate [extracellular space] → 3 H+ [cytosol] + Succinate [cytosol]. Succintate transport via proton symport (3 H), encoded by NZ_LR699004_1_3144.
- Urea [extracellular space] ⇌ Urea [cytosol]. Urea transport via facilitate diffusion, encoded by NZ_LR699004_1_2334.
- H+ [extracellular space] + Uridine [extracellular space] → H+ [cytosol] + Uridine [cytosol]. Uridine transport in via proton symport, encoded by NZ_LR699004_1_3959.
- H+ [extracellular space] + Xanthosine [extracellular space] ⇌ H+ [cytosol] + Xanthosine [cytosol]. Xanthosine transport in via proton symport, encoded by NZ_LR699004_1_3959.